filtered-Reactions.tbl (DriesClose/Validation-PaRMMoSaHN): adenosine nucleotides degradation II
Organism: an organism or community that the file does not name
28 reactions and 5 genes.

reaction | equation | compartment | EC | gene rule | PMID
rxn00132_c0: Adenosine 5'-monophosphate phosphohydrolase | H2O + AMP => Phosphate + Adenosine | cytosol | 3.1.3.5 | KDHFCO_05215 or KDHFCO_07385 | -
rxn01137_c0: Adenosine aminohydrolase | H2O + H+ + Adenosine => NH3 + Inosine | cytosol | 3.5.4.4 | KDHFCO_01595 | -
rxn01358_c0: inosine:phosphate alpha-D-ribosyltransferase | Phosphate + Inosine <=> Ribose 1-phosphate + HYXN | cytosol | 2.4.2.1 | KDHFCO_08290 | -
rxn01985_c0: Deoxyinosine:orthophosphate ribosyltransferase | Phosphate + Deoxyinosine <=> HYXN + deoxyribose-1-phosphate | cytosol | 2.4.2.2, 2.4.2.4 | KDHFCO_05560 or KDHFCO_08290 | -
rxn01446_c0: Deoxyguanosine:orthophosphate ribosyltransferase | Phosphate + Deoxyguanosine <=> Guanine + deoxyribose-1-phosphate | cytosol | 2.4.2.2, 2.4.2.4 | KDHFCO_05560 or KDHFCO_08290 | -
rxn01548_c0: guanosine:phosphate alpha-D-ribosyltransferase | Phosphate + Guanosine <=> Ribose 1-phosphate + Guanine | cytosol | 2.4.2.1 | KDHFCO_08290 | -
rxn01138_c0: Adenosine:phosphate alpha-D-ribosyltransferase | Phosphate + Adenosine <=> Adenine + Ribose 1-phosphate | cytosol | 2.4.2.1 | KDHFCO_08290 | -
rxn01859_c0: Deoxyadenosine:orthophosphate ribosyltransferase | Phosphate + Deoxyadenosine <=> Adenine + deoxyribose-1-phosphate | cytosol | 2.4.2.1 | KDHFCO_08290 | -
rxn01799_c0: deoxyuridine:orthophosphate 2-deoxy-D-ribosyltransferase | Phosphate + Deoxyuridine <=> Uracil + deoxyribose-1-phosphate | cytosol | 2.4.2.2, 2.4.2.4 | KDHFCO_05560 or KDHFCO_08290 | -
rxn01684_c0: purine-nucleoside:phosphate ribosyltransferase | Phosphate + Nebularine <=> Ribose 1-phosphate + Purine | cytosol | 2.4.2.1 | KDHFCO_08290 | -
rxn00363_c0: Cytidine-5'-monophosphate phosphohydrolase | H2O + CMP => Phosphate + Cytidine | cytosol | 3.1.3.5 | KDHFCO_05215 or KDHFCO_07385 | -
rxn00708_c0: Uridine 5'-monophosphate phosphohydrolase | H2O + UMP => Phosphate + Uridine | cytosol | 3.1.3.5 | KDHFCO_05215 or KDHFCO_07385 | -
rxn00831_c0: Inosine 5'-monophosphate phosphohydrolase | H2O + IMP => Phosphate + Inosine | cytosol | 3.1.3.5 | KDHFCO_05215 or KDHFCO_07385 | -
rxn00913_c0: Guanosine 5'-monophosphate phosphohydrolase | H2O + GMP => Phosphate + Guanosine | cytosol | 3.1.3.5 | KDHFCO_05215 or KDHFCO_07385 | -
rxn01145_c0: Thymidylate 5'-phosphohydrolase | H2O + dTMP => Phosphate + Thymidine | cytosol | 3.1.3.5 | KDHFCO_05215 or KDHFCO_07385 | -
rxn01218_c0: 2'-Deoxycytidine 5'-monophosphate phosphohydrolase | H2O + dCMP => Phosphate + Deoxycytidine | cytosol | 3.1.3.5 | KDHFCO_05215 or KDHFCO_07385 | -
rxn01445_c0: 2'-Deoxyguanosine 5'-monophosphate phosphohydrolase | H2O + dGMP => Phosphate + Deoxyguanosine | cytosol | 3.1.3.5 | KDHFCO_05215 or KDHFCO_07385 | -
rxn01507_c0: 2'-Deoxyadenosine 5'-monophosphate phosphohydrolase | H2O + dAMP => Phosphate + Deoxyadenosine | cytosol | 3.1.3.5 | KDHFCO_05215 or KDHFCO_07385 | -
rxn01858_c0: Deoxyadenosine aminohydrolase | H2O + H+ + Deoxyadenosine => NH3 + Deoxyinosine | cytosol | 3.5.4.4 | KDHFCO_01595 | -
rxn01521_c0: 2'-Deoxyuridine 5'-monophosphate phosphohydrolase | H2O + dUMP => Phosphate + Deoxyuridine | cytosol | 3.1.3.5 | KDHFCO_05215 or KDHFCO_07385 | -
rxn01670_c0: Nicotinamide ribonucleotide phosphohydrolase | H2O + Nicotinamide ribonucleotide => Phosphate + N-Ribosylnicotinamide | cytosol | 3.1.3.5 | KDHFCO_05215 or KDHFCO_07385 | -
rxn01646_c0: N-Ribosylnicotinamide:orthophosphate ribosyltransferase | Phosphate + N-Ribosylnicotinamide => H+ + Ribose 1-phosphate + Nicotinamide | cytosol | 2.4.2.1 | KDHFCO_08290 | -
rxn01961_c0: Xanthosine 5'-phosphate phosphohydrolase | H2O + XMP => Phosphate + Xanthosine | cytosol | 3.1.3.5 | KDHFCO_05215 or KDHFCO_07385 | -
rxn01649_c0: Xanthosine:orthophosphate ribosyltransferase | Phosphate + Xanthosine => Ribose 1-phosphate + XAN | cytosol | 2.4.2.1 | KDHFCO_08290 | -
rxn02400_c0: Nicotinate D-ribonucleotide phosphohydrolase | H2O + Nicotinate ribonucleotide => Phosphate + Nicotinate D-ribonucleoside | cytosol | 3.1.3.5 | KDHFCO_05215 or KDHFCO_07385 | -
rxn01647_c0: Nicotinate D-ribonucleoside:orthophosphate ribosyltransferase | Phosphate + Nicotinate D-ribonucleoside => H+ + Ribose 1-phosphate + Niacin | cytosol | 2.4.2.1 | KDHFCO_08290 | -
rxn05050_c0: 5'-ribonucleotide phosphohydrolase | H2O + 5'-Ribonucleotide => Phosphate + H+ + Ribonucleoside | cytosol | 3.1.3.5 | KDHFCO_05215 or KDHFCO_07385 | -
rxn09010_c0: 5'-nucleotidase (dIMP) | H2O + dIMP => Phosphate + Deoxyinosine | cytosol | 3.1.3.5 | KDHFCO_05215 or KDHFCO_07385 | -

Genes: KDHFCO_05215, KDHFCO_07385, KDHFCO_01595, KDHFCO_08290, KDHFCO_05560